One subsystem of Shewanella_baltica_S14_bc11__testmultiplegenomes_RAST_fbamodel_SEED_model (TheMEMOLab/SalmonMicrobialGenomeAtlas_SMGA), a genome-scale metabolic model of Shewanella baltica: 9 reactions and 8 genes.
The model file names no subsystems; reactions are grouped by the subsystem or pathway that their identifiers have in BiGG, VMH, KEGG or MetaCyc, so a group may be only a fragment of its pathway.

1. pyridoxine 5'-phosphate synthase, EC 2.6.99.2
   1-deoxy-D-xylulose5-phosphate + 3-Amino-2-oxopropyl phosphate -> 2 H2O + Phosphate + H+ + Pyridoxine phosphate  (cytosol_0)
   Genes: Shewanella_baltica_S14_bc11__testmultiplegenomes.RAST.CDS.3303

2. Pyridoxine 5-phosphate:oxygen oxidoreductase (deaminating), EC 1.4.3.5
   O2 + Pyridoxine phosphate -> Pyridoxal phosphate + H2O2  (cytosol_0)
   Genes: Shewanella_baltica_S14_bc11__testmultiplegenomes.RAST.CDS.2731

3. pyridoxal-5'-phosphate phosphohydrolase, EC 3.1.3.74
   H2O + Pyridoxal phosphate -> Phosphate + Pyridoxal  (cytosol_0)
   Genes: Shewanella_baltica_S14_bc11__testmultiplegenomes.RAST.CDS.2766

4. D-erythrose 4-phosphate:NAD+ oxidoreductase, EC 1.2.1.72
   H2O + NAD + D-Erythrose4-phosphate -> NADH + 2 H+ + 4-Phosphoerythronate  (cytosol_0)
   Genes: Shewanella_baltica_S14_bc11__testmultiplegenomes.RAST.CDS.864

5. 4-phospho-D-erythronate:NAD+ 2-oxidoreductase, EC 1.1.1.290
   NAD + 4-Phosphoerythronate <-> NADH + H+ + 2-Oxo-3-hydroxy-4-phosphobutanoate  (cytosol_0)
   Genes: Shewanella_baltica_S14_bc11__testmultiplegenomes.RAST.CDS.1613

6. O-Phospho-4-hydroxy-L-threonine:2-oxoglutarate aminotransferase, EC 2.6.1.52
   2-Oxoglutarate + 4-(Phosphonooxy)-threonine <-> L-Glutamate + 2-Oxo-3-hydroxy-4-phosphobutanoate  (cytosol_0)
   Genes: Shewanella_baltica_S14_bc11__testmultiplegenomes.RAST.CDS.2323

7. Pyridoxamine-5'-phosphate:oxygen oxidoreductase (deaminating), EC 1.4.3.5
   H2O + O2 + Pyridoxamine phosphate -> NH3 + Pyridoxal phosphate + H2O2  (cytosol_0)
   Genes: Shewanella_baltica_S14_bc11__testmultiplegenomes.RAST.CDS.2731

8. NAD-dependent threonine 4-phosphate dehydrogenase, EC 1.1.1.262
   NAD + 4-(Phosphonooxy)-threonine <-> NADH + H+ + 2-Amino-3-oxo-4-phosphonooxybutyrate  (cytosol_0)
   Genes: Shewanella_baltica_S14_bc11__testmultiplegenomes.RAST.CDS.3516

9. O-Phospho-4-hydroxy-L-threonine phospho-lyase (adding water), EC 4.2.3.1
   H2O + 4-(Phosphonooxy)-threonine -> Phosphate + 4-Hydroxy-L-threonine  (cytosol_0)
   Genes: Shewanella_baltica_S14_bc11__testmultiplegenomes.RAST.CDS.1212

Subsystem: Vitamin B6 metabolism